One subsystem of bin42.mdl (vicru93/Community-scale-metabolic-modelling-in-AD), a genome-scale metabolic model of an organism or community that the file does not name: 3 reactions and 2 genes.
The model file names no subsystems; reactions are grouped by the subsystem or pathway that their identifiers have in BiGG, VMH, KEGG or MetaCyc, so a group may be only a fragment of its pathway.

- H2O + NAD + NH3 <=> NADH + 2 H+ + Hydroxylamine in the cytosol. ammonia:NAD+ oxidoreductase (EC 1.7.99.1, 1.7.1.10), encoded by bin42.fa_assembly.RAST.CDS.1079_mRNA and bin42.fa_assembly.RAST.CDS.1079. Rhea 20584; KEGG R00143; MetaNetX MNXR100556.
- 2 H+ + Carbamate => CO2 + NH3 in the cytosol. carbamate hydro-lyase (EC 4.2.1.104, 3.5.1.110), no gene assigned. Rhea 15650, 15652; KEGG R07316; MetaNetX MNXR96481.
- H2O + CO2 => H+ + H2CO3 in the cytosol. carbonate hydro-lyase (carbon-dioxide-forming) (EC 4.2.1.1), no gene assigned. Rhea 10751; KEGG R00132, R10092; MetaNetX MNXR100482, MNXR138493.

Genes: bin42.fa_assembly.RAST.CDS.1079_mRNA, bin42.fa_assembly.RAST.CDS.1079

Subsystem: Nitrogen metabolism